One subsystem of R. opacus model A (LBLQMM/RhodococcusGSM), a genome-scale metabolic model of an organism or community that the file does not name: 16 reactions and 18 genes.
The model file names no subsystems; reactions are grouped by the subsystem or pathway that their identifiers have in BiGG, VMH, KEGG or MetaCyc, so a group may be only a fragment of its pathway.

reaction | equation | compartment | EC | gene rule | PMID
Allantoinase | Allantoin + H2O → Allantoate + H+ | cytosol | 3.5.2.5 | WP_005244835.1 or WP_005246368.1 | -
Cyanate aminohydrolase | Cyanate + 3 H+ + Bicarbonate → 2 CO2 + Ammonium | cytosol | 4.2.1.104 | - | -
L-glutamate ferredoxin oxidoreductase | 2-Oxoglutarate + L-Glutamine + 2 H+ + 2 Reduced ferredoxin → 2 L-Glutamate + 2 Oxidized ferredoxin | cytosol | 1.4.7.1 | WP_005252414.1 | -
GLYCL 2 | CO2 + 5,10-Methylenetetrahydrofolate + NADH + Ammonium → Glycine + NAD+ + 5,6,7,8-Tetrahydrofolate | cytosol | 1.4.4.2, 1.8.1.4, 2.1.2.10 | WP_005250550.1 | -
Carboxylic acid dissociation | CO2 + H2O ⇌ Carbonic acid | cytosol | - | WP_005243937.1 or WP_005244926.1 | -
NADH:flavorubredoxin oxidoreductase | H+ + NADH + 2 Nitric oxide → H2O + Nitrous oxide + NAD+ | cytosol | 1.7.1.14 | WP_005249988.1 or (WP_005249988.1 and WP_187300218.1) or (WP_005251085.1 and WP_187300218.1) | -
Nitrous oxide reductase (nadh) | H+ + Nitrous oxide + NADH → H2O + NAD+ + Nitrogen | cytosol | 1.7.99.6 | - | -
Nitric oxide dioxygenase | NADH + 2 Nitric oxide + 2 O2 → H+ + NAD+ + 2 Nitrate | cytosol | 1.14.12.17 | WP_005242398.1 or WP_005251604.1 | -
Ferredoxin-nitrate reductase | 2 H+ + Nitrate + 2 Reduced ferredoxin → H2O + Nitrite + 2 Oxidized ferredoxin | cytosol | 1.7.7.2 | WP_005249133.1 | -
Nitrite reductase (NADH) | 4 H+ + 3 NADH + Nitrite → H2O + 3 NAD+ + Ammonium hydroxide | cytosol | - | (WP_005243031.1 and WP_025432820.1) or (WP_005240141.1 and WP_005240142.1 and WP_005247948.1) | -
Nitrite reductase (NADPH) | 4 H+ + 3 NADPH + Nitrite → H2O + 3 NADP+ + Ammonium hydroxide | cytosol | 1.7.1.4 | (WP_005243031.1 and WP_025432820.1) or (WP_005240141.1 and WP_005240142.1 and WP_005247948.1) | -
Nitrate reductase (Cytochrome c) periplasmic | 4 H+ [cytosol] + Nitrate [cytosol] + 2 Ferrocytochrome C [cytosol] → H2O [cytosol] + Nitrite [cytosol] + 2 H+ [periplasm] + 2 Ferricytochrome c [cytosol] | several | - | - | -
Nitric oxide dioxygenase | NADPH + 2 Nitric oxide + 2 O2 → H+ + NADP+ + 2 Nitrate | cytosol | 1.14.12.17 | WP_005242398.1 or WP_005251604.1 | -
Nitric oxide reductase (rubredoxin) | 2 H+ + 2 Nitric oxide + 2 Rubredoxin reduced → H2O + Nitrous oxide + 2 Rubredoxin oxidized | cytosol | - | WP_005251084.1 | -
Nitrite reductase (cytochrome) periplasmic | 8 H+ + Nitrite + 6 Periplasmic cytochromes c type - reduced → 2 H2O + Ammonium + 6 Periplasmic cytochromes c type oxidized | periplasm | - | - | -
Ureidoglycolate hydrolase | 2 H+ + H2O + (-)-Ureidoglycolate → CO2 + Glyoxylate + 2 Ammonium | cytosol | 3.5.1.116, 3.5.3.19 | - | -

Genes: WP_005244835.1, WP_005246368.1, WP_005252414.1, WP_005250550.1, WP_005243937.1, WP_005244926.1, WP_005249133.1, WP_005249988.1, WP_187300218.1, WP_005251085.1, WP_005242398.1, WP_005251604.1, WP_005251084.1, WP_005243031.1, WP_025432820.1, WP_005240141.1, WP_005240142.1, WP_005247948.1

Subsystem: Nitrogen metabolism